Mycolic acid biosynthesis - Sulfitobacter sp. JL08
KEGG pathway suli00074
Organism: Sulfitobacter sp. JL08 (Prokaryotes > Bacteria > Alphaproteobacteria > Sulfitobacter)
The steps and any description are KEGG's general ones. This genome's genes are matched to them by orthology.
Class: Metabolism > Lipid metabolism

Mycolic acids are alpha-alkyl, beta-hydroxy long-chain fatty acids, which are essential components of the cell walls of mycobacteria and related bacteria such as Nocardia and Rhodococcus. The structures of mycolic acids are composed of a meromycolic chain and an alpha-branch. Functional groups and carbon chain lengths vary depending on the genus, species and strain levels of bacteria. Corynebacteria also synthesize mycolic acids, called corynomycolic acids, which are shorter and less modified than mycobacterial mycolic acids. In mycobacteria, the biosynthetic pathway starts with de novo synthesis and elongation of fatty acids by FAS I and FAS II, respectively. FAS II products undergo further elongation, desaturation and modification to produce meromycolic acids, while carboxylation of very-long-chain acyl-CoA further elongated by FAS I yields carboxyacyl-CoA (alpha-branch). Mycolic beta-ketoester formed by condensation of the activated meromycolic chain and the carboxylated acyl chain, upon reduction, leads to the mature mycolate, TMM (trehalose monomycolate). Mycolyltransferase (Ag85) then catalyzes the transfer of a mycolate from TMM to the cell wall arabinogalactan and to other TMMs to form mAGP and TDM (trehalose dimycolate), respectively.

Reactions:
Malonyl-CoA + Acyl-carrier protein => Malonyl-[acyl-carrier protein]. Malonyl-CoA + Acyl-carrier protein <=> CoA + Malonyl-[acyl-carrier protein] (R01626, EC 2.3.1.39). Catalysed by [acyl-carrier-protein] S-malonyltransferase: fabD (C1J05_08735).
Apo-[acyl-carrier protein] => Acyl-carrier protein. CoA + Apo-[acyl-carrier protein] <=> Adenosine 3',5'-bisphosphate + Acyl-carrier protein (R01625, EC 2.7.8.7). Catalysed by holo-[acyl-carrier protein] synthase: C1J05_02065.

Other genes on the map:
C1J05_08745: acyl carrier protein [K02078]
C1J05_10305: phosphopantetheine-binding protein [K02078]
C1J05_05880: phosphopantetheine-binding protein [K02078]
